One subsystem of AGORA2 Salmonella enterica subsp enterica serovar Newport str CVM 19447, a genome-scale metabolic model of Salmonella enterica subsp enterica serovar Newport str CVM 19447, version 2.01: 23 reactions and 22 genes.

1. Carbamoyl-Phosphate Synthase (Glutamine-Hydrolysing), EC 6.3.5.5
   2 ATP + L-glutamine + Water + Bicarbonate -> 2 ADP + Carbamoyl phosphate + L-glutamate + 2 proton + hydrogenphosphate  (cytosol)
   Genes: 796737.3.544_4.peg or 796737.3.545_1.peg

2. aspartate carbamoyltransferase, EC 2.1.3.2
   L-aspartate + Carbamoyl phosphate -> N-Carbamoyl-L-aspartate + proton + hydrogenphosphate  (cytosol)
   Genes: 796737.3.3184_5.peg

3. Dihydroorotase, EC 3.5.2.3
   (S)-dihydroorotate + Water <-> N-Carbamoyl-L-aspartate + proton  (cytosol)
   Genes: 796737.3.2811_6.peg

4. CTP Synthase (Glutamine), EC 6.3.4.2
   ATP + L-glutamine + Water + UTP -> ADP + CTP + L-glutamate + 2 proton + hydrogenphosphate  (cytosol)
   Genes: 796737.3.3779_19.peg

5. dihydoorotic acid dehydrogenase (quinone8), EC 1.3.5.2
   (S)-dihydroorotate + Ubiquinone-8 -> Orotate + Ubiquinol-8  (cytosol)
   Genes: 796737.3.2706_12.peg

6. Orotidine-5-phosphate pyrophosphate phosphoribosyltransferase, EC 2.4.2.10
   Orotate + 5-Phospho-alpha-D-ribose 1-diphosphate -> Orotidine 5-phosphate + Diphosphate  (cytosol)
   Genes: 796737.3.3594_13.peg

7. Orotidine-5-Phosphate Decarboxylase, EC 4.1.1.23
   proton + Orotidine 5-phosphate -> Carbon dioxide + UMP  (cytosol)
   Genes: 796737.3.1200_14.peg

8. dihydroorotic acid (menaquinone-8), EC 1.3.5.2
   (S)-dihydroorotate + Menaquinone 8 -> Menaquinol 8 + Orotate  (cytosol)
   Genes: 796737.3.2706_12.peg

9. Uridine Kinase (ATP:Uridine), EC 2.7.1.213, 2.7.1.48
   ATP + Uridine -> ADP + proton + UMP  (cytosol)
   Genes: SEEN447_RS34555 or WP_000132080.1 or (SEEN447_RS40995 or WP_000806790.1)

10. cytidine kinase (dCTP:Cytidine), EC 2.7.1.48
   Cytidine + dCTP -> CMP + dCDP + proton  (cytosol)
   Genes: SEEN447_RS34555 or (WP_000806790.1 or SEEN447_RS40995)

11. cytidine kinase (dUTP:Cytidine), EC 2.7.1.48
   Cytidine + dUTP -> CMP + dUDP + proton  (cytosol)
   Genes: SEEN447_RS34555 or (SEEN447_RS40995 or WP_000806790.1)

12. cytidine kinase (dATP:Cytidine), EC 2.7.1.48
   Cytidine + dATP -> CMP + dADP + proton  (cytosol)
   Genes: SEEN447_RS34555 or (SEEN447_RS40995 or WP_000806790.1)

13. cytidine kinase (dGTP:Cytidine), EC 2.7.1.48
   Cytidine + dGTP -> CMP + dGDP + proton  (cytosol)
   Genes: SEEN447_RS34555 or (SEEN447_RS40995 or WP_000806790.1)

14. cytidine kinase (dTTP:Cytidine), EC 2.7.1.48
   Cytidine + dTTP -> CMP + dTDP + proton  (cytosol)
   Genes: SEEN447_RS34555 or (WP_000806790.1 or SEEN447_RS40995)

15. uridine kinase (GTP:Uridine), EC 2.7.1.48
   GTP + Uridine -> GDP + proton + UMP  (cytosol)
   Genes: SEEN447_RS34555 or WP_000132080.1 or (WP_000806790.1 or SEEN447_RS40995)

16. uridine kinase (ITP:Uridine), EC 2.7.1.48
   ITP(3-) + Uridine -> proton + IDP(3-) + UMP  (cytosol)
   Genes: SEEN447_RS34555 or WP_000132080.1 or (SEEN447_RS40995 or WP_000806790.1)

17. uridine kinase (UTP:Uridine), EC 2.7.1.48
   Uridine + UTP -> proton + UDP + UMP  (cytosol)
   Genes: SEEN447_RS34555 or (SEEN447_RS40995 or WP_000806790.1)

18. uridine kinase (dCTP:Uridine), EC 2.7.1.48
   dCTP + Uridine -> dCDP + proton + UMP  (cytosol)
   Genes: SEEN447_RS34555 or (SEEN447_RS40995 or WP_000806790.1)

19. uridine kinase (dUTP:Uridine), EC 2.7.1.48
   dUTP + Uridine -> dUDP + proton + UMP  (cytosol)
   Genes: SEEN447_RS34555 or (WP_000806790.1 or SEEN447_RS40995)

20. uridine kinase (dATP:Uridine), EC 2.7.1.48
   dATP + Uridine -> dADP + proton + UMP  (cytosol)
   Genes: SEEN447_RS34555 or (SEEN447_RS40995 or WP_000806790.1)

21. uridine kinase (dGTP:Uridine), EC 2.7.1.48
   dGTP + Uridine -> dGDP + proton + UMP  (cytosol)
   Genes: SEEN447_RS34555 or (WP_000806790.1 or SEEN447_RS40995)

22. uridine kinase (dTTP:Uridine), EC 2.7.1.48
   dTTP + Uridine -> dTDP + proton + UMP  (cytosol)
   Genes: SEEN447_RS34555 or (SEEN447_RS40995 or WP_000806790.1)

23. yUMP synthetase, EC 4.2.1.70
   alpha-D-Ribose 5-phosphate + uracil <-> Water + Pseudouridine 5-phosphate  (cytosol)
   Genes: (SEEN447_RS32425 and SEEN447_RS26770) or ((WP_000846319.1 or SEEN447_RS36790) and SEEN447_RS34070 and (SEEN447_RS38310 or WP_000079130.1) and SEEN447_RS26135 and SEEN447_RS29045 and SEEN447_RS37035)

Subsystem: Pyrimidine synthesis